sucrose degradation in Arabidopsis thaliana
Subsystem of Arnold2014_WT_cold_Loopless_Rmin (HAHerrmann/FluxSamplingCol0Fum2), a genome-scale metabolic model of Arabidopsis thaliana. It holds 3 reactions and 10 genes.

1. Suc synthase (SucS_c), EC 2.4.1.13
   Uridine diphosphate + Sucrose <-> UDP-Glucose + Fructose  (cytosol)
   Genes: 4*(SUS1 [AT5G20830] or SUS2 [AT5G49190] or SUS4 [AT3G43190])

2. Fructokinase (FrcK_c), EC 2.7.1.4
   Fructose + ATP -> ADP + Fructose 6-phosphate + H+, proton  (cytosol)
   Genes: FLN1 [AT3G54090] or HXK2 [AT2G19860] or AT2G31390 or AT3G59480

3. Fructofuranosidase (FrcFD_c), EC 3.2.1.26
   H2O, water + Sucrose -> Glucose + Fructose  (cytosol)
   Genes: CINV1 [AT1G35580] or CINV2 [AT4G09510]

Genes: 4*, SUS1, SUS2, SUS4, CINV1, CINV2, FLN1, HXK2, AT2G31390, AT3G59480